Biotin metabolism in Escherichia coli O104 H4 str ON2011
Subsystem of AGORA2 Escherichia coli O104 H4 str ON2011, a genome-scale metabolic model of Escherichia coli O104 H4 str ON2011, version 2.01. It holds 19 reactions and 12 genes.

1. 8-amino-7-oxononanoate synthase (AOXSr), EC 2.3.1.47
   L-alanine + H+ + Pimeloyl-CoA ⇌ 8-Amino-7-oxononanoate + CO2 + CoA  (cytosol)
   MetaNetX MNXR733

2. adenosylmethionine-8-amino-7-oxononanoate transaminase (AMAOTr), EC 2.6.1.62
   8-Amino-7-oxononanoate + S-Adenosyl-L-methionine ⇌ S-Adenosyl-4-methylthio-2-oxobutanoate + 7,8-Diaminononanoate  (cytosol)
   Genes: 1136218.3.2606.peg
   MetaNetX MNXR700

3. dethiobiotin synthase (DBTS), EC 6.3.3.3
   ATP + CO2 + 7,8-Diaminononanoate → ADP + Dethiobiotin + 3 H+ + phosphate  (cytosol)
   Genes: 1136218.3.1558.peg or 1136218.3.2602.peg
   MetaNetX MNXR1455

4. Biotin synthase (BTS4), EC 2.8.1.6
   S-Adenosyl-L-methionine + Dethiobiotin + Sulfur → Biotin + 5-Deoxyadenosine + H+ + L-methionine  (cytosol)
   Genes: 1136218.3.2605.peg
   MetaNetX MNXR81823

5. Biotin-amide amidohydrolase (BAAH)
   Biotin amide + H2O ⇌ Biotin + Ammonium  (cytosol)
   Genes: O79_RS0124195 or WP_001298964.1

6. Biotin sulfoxide reductase (BSORx), EC 1.-.-.-
   d-biotin d-sulfoxide + H+ + NADH → Biotin + H2O + NAD+  (cytosol)
   Genes: O79_RS0121885
   MetaNetX MNXR26767

7. Biotin sulfoxide reductase (BSORy), EC 1.-.-.-
   d-biotin d-sulfoxide + H+ + NADPH → Biotin + H2O + NADP+  (cytosol)
   Genes: O79_RS0121885
   MetaNetX MNXR26768

8. biotin-carboxyl-carrier-protein:carbon-dioxide ligase (ADP-forming) (BTNCLi)
   Holocarboxylase (biotin covalent bound to Lys residue of apoC) + ATP + Bicarbonate → ADP + Carboxybiotin-carboxyl-carrier protein + H+ + phosphate  (cytosol)
   Genes: (unknown gene and O79_RS0120290 and O79_RS0120295 and O79_RS0124265) or WP_000815551.1

9. Biotinidase (Biotin) (BTND1), EC 3.5.1.12
   Biocytin + H2O → Biotin + L-lysine  (cytosol)
   Genes: WP_001298964.1 or O79_RS0124195
   MetaNetX MNXR96331

10. Malonyl-CoA methyltransferase BioC (MALCOAMT), EC 2.1.1.197
   S-Adenosyl-L-methionine + Malonyl-CoA → S-Adenosyl-L-homocysteine + Malonyl-CoA methyl ester  (cytosol)

11. Malonyl-CoA condensation catalyzed by FabH (MALCOACD)
   H+ + Malonyl-[acyl-carrier protein] + Malonyl-CoA methyl ester → 3-ketoglutaryl-ACP methyl ester + CO2 + CoA  (cytosol)

12. 3-ketoacyl-ACP-reductase (FabG) (3OAACPR1)
   3-ketoglutaryl-ACP methyl ester + H+ + NADPH → 3-hydroxyglutaryl-ACP methyl ester + NADP+  (cytosol)

13. 3-hydroxyacyl-ACP-dehydratase (FabZ) (3HACPR1)
   3-hydroxyglutaryl-ACP methyl ester → Enoylglutaryl-ACP methyl ester + H2O  (cytosol)

14. Enoyl-ACP-reductase (FabI) (EACPR1)
   Enoylglutaryl-ACP methyl ester + H+ + NADPH → Glutaryl-ACP methyl ester + NADP+  (cytosol)

15. Glutaryl-ACP condensation catalyzed by FabB or FabF (GACPCD)
   Glutaryl-ACP methyl ester + H+ + Malonyl-[acyl-carrier protein] → 3-ketopimeloyl-ACP methyl ester + acyl carrier protein + CO2  (cytosol)

16. 3-ketoacyl-ACP-reductase (FabG) (3OAACPR2)
   3-ketopimeloyl-ACP methyl ester + H+ + NADPH → 3-hydroxypimeloyl-ACP methyl ester + NADP+  (cytosol)

17. 3-hydroxyacyl-ACP-dehydratase (FabZ) (3HACPR2)
   3-hydroxypimeloyl-ACP methyl ester → Enoylpimeloyl-ACP methyl ester + H2O  (cytosol)

18. Enoyl-ACP-reductase (FabI) (EACPR2)
   Enoylpimeloyl-ACP methyl ester + H+ + NADPH → NADP+ + Pimeloyl-ACP methyl ester  (cytosol)

19. Cleavage of ester from pimeloyl-ACP methyl ester (BioH) (PMACPME), EC 3.1.1.85
   H2O + Pimeloyl-ACP methyl ester → H+ + methanol + Pimeloyl-ACP  (cytosol)
   Genes: 1136218.3.4237_4.peg

Genes: 1136218.3.2606.peg, O79_RS0124195, WP_001298964.1, O79_RS0121885, O79_RS0120290, O79_RS0120295, O79_RS0124265, WP_000815551.1, 1136218.3.2605.peg, 1136218.3.1558.peg, 1136218.3.2602.peg, 1136218.3.4237_4.peg